Pathway: Fatty acid biosynthesis - Corynebacterium pseudotuberculosis FRC41
KEGG pathway cpu00061
Organism: Corynebacterium pseudotuberculosis FRC41 (Prokaryotes > Bacteria > Actinomycetota > Corynebacterium)
The steps and any description are KEGG's general ones. This genome's genes are matched to them by orthology.
Class: Metabolism > Lipid metabolism

## Fatty acid biosynthesis, elongation (module M00083, complete in this genome)
Step 1: Acetyl-[acyl-carrier protein] + Malonyl-[acyl-carrier protein] => Acetoacetyl-[acp]. Acetyl-[acyl-carrier protein] + Malonyl-[acyl-carrier protein] <=> Acetoacetyl-[acp] + CO2 + Acyl-carrier protein (R04355, EC 2.3.1.-). Catalysed by fatty acid synthase, bacteria type: CPFRC_08285.
Step 2: Acetoacetyl-[acp] <=> (3R)-3-Hydroxybutanoyl-[acyl-carrier protein]. (3R)-3-Hydroxybutanoyl-[acyl-carrier protein] + NADP+ <=> Acetoacetyl-[acp] + NADPH + H+ (R04533, EC 2.3.1.-). Catalysed by fatty acid synthase, bacteria type: CPFRC_08285.
Step 3: (3R)-3-Hydroxybutanoyl-[acyl-carrier protein] <=> But-2-enoyl-[acyl-carrier protein]. (3R)-3-Hydroxybutanoyl-[acyl-carrier protein] <=> But-2-enoyl-[acyl-carrier protein] + H2O (R04428, EC 2.3.1.-). Catalysed by fatty acid synthase, bacteria type: CPFRC_08285.
Step 4: But-2-enoyl-[acyl-carrier protein] <=> Butyryl-[acp]. Butyryl-[acp] + NAD+ <=> But-2-enoyl-[acyl-carrier protein] + NADH + H+ (R04429, EC 2.3.1.-). Catalysed by fatty acid synthase, bacteria type: CPFRC_08285.
Step 5: Butyryl-[acp] + Malonyl-[acyl-carrier protein] => 3-Oxohexanoyl-[acp]. Butyryl-[acp] + Malonyl-[acyl-carrier protein] <=> 3-Oxohexanoyl-[acp] + CO2 + Acyl-carrier protein (R04952, EC 2.3.1.-). Catalysed by fatty acid synthase, bacteria type: CPFRC_08285.
Step 6: 3-Oxohexanoyl-[acp] <=> (3R)-3-Hydroxyhexanoyl-[acyl-carrier protein]. (3R)-3-Hydroxyhexanoyl-[acyl-carrier protein] + NADP+ <=> 3-Oxohexanoyl-[acp] + NADPH + H+ (R04953, EC 2.3.1.-). Catalysed by fatty acid synthase, bacteria type: CPFRC_08285.
Step 7: (3R)-3-Hydroxyhexanoyl-[acyl-carrier protein] <=> trans-Hex-2-enoyl-[acp]. (3R)-3-Hydroxyhexanoyl-[acyl-carrier protein] <=> trans-Hex-2-enoyl-[acp] + H2O (R04954, EC 2.3.1.-). Catalysed by fatty acid synthase, bacteria type: CPFRC_08285.
Step 8: trans-Hex-2-enoyl-[acp] <=> Hexanoyl-[acp]. Hexanoyl-[acp] + NAD+ <=> trans-Hex-2-enoyl-[acp] + NADH + H+ (R04955, EC 2.3.1.-). Catalysed by fatty acid synthase, bacteria type: CPFRC_08285.
Step 9: Hexanoyl-[acp] + Malonyl-[acyl-carrier protein] => 3-Oxooctanoyl-[acp]. Hexanoyl-[acp] + Malonyl-[acyl-carrier protein] <=> 3-Oxooctanoyl-[acp] + CO2 + Acyl-carrier protein (R04957, EC 2.3.1.-). Catalysed by fatty acid synthase, bacteria type: CPFRC_08285.
Step 10: 3-Oxooctanoyl-[acp] <=> (3R)-3-Hydroxyoctanoyl-[acyl-carrier protein]. (3R)-3-Hydroxyoctanoyl-[acyl-carrier protein] + NADP+ <=> 3-Oxooctanoyl-[acp] + NADPH + H+ (R04536, EC 2.3.1.-). Catalysed by fatty acid synthase, bacteria type: CPFRC_08285.
Step 11: (3R)-3-Hydroxyoctanoyl-[acyl-carrier protein] <=> trans-Oct-2-enoyl-[acp]. (3R)-3-Hydroxyoctanoyl-[acyl-carrier protein] <=> trans-Oct-2-enoyl-[acp] + H2O (R04537, EC 2.3.1.-). Catalysed by fatty acid synthase, bacteria type: CPFRC_08285.
Step 12: trans-Oct-2-enoyl-[acp] <=> Octanoyl-[acp]. Octanoyl-[acp] + NAD+ <=> trans-Oct-2-enoyl-[acp] + NADH + H+ (R04958, EC 2.3.1.-). Catalysed by fatty acid synthase, bacteria type: CPFRC_08285.
Step 13: Octanoyl-[acp] + Malonyl-[acyl-carrier protein] => 3-Oxodecanoyl-[acp]. Octanoyl-[acp] + Malonyl-[acyl-carrier protein] <=> 3-Oxodecanoyl-[acp] + CO2 + Acyl-carrier protein (R04960, EC 2.3.1.-). Catalysed by fatty acid synthase, bacteria type: CPFRC_08285.
Step 14: 3-Oxodecanoyl-[acp] <=> (3R)-3-Hydroxydecanoyl-[acyl-carrier protein]. (3R)-3-Hydroxydecanoyl-[acyl-carrier protein] + NADP+ <=> 3-Oxodecanoyl-[acp] + NADPH (R04534, EC 2.3.1.-). Catalysed by fatty acid synthase, bacteria type: CPFRC_08285.
Step 15: (3R)-3-Hydroxydecanoyl-[acyl-carrier protein] <=> trans-Dec-2-enoyl-[acp]. (3R)-3-Hydroxydecanoyl-[acyl-carrier protein] <=> trans-Dec-2-enoyl-[acp] + H2O (R04535, EC 2.3.1.-). Catalysed by fatty acid synthase, bacteria type: CPFRC_08285.
Step 16: trans-Dec-2-enoyl-[acp] <=> Decanoyl-[acp]. Decanoyl-[acp] + NAD+ <=> trans-Dec-2-enoyl-[acp] + NADH + H+ (R04961, EC 2.3.1.-). Catalysed by fatty acid synthase, bacteria type: CPFRC_08285.
Step 17: Decanoyl-[acp] + Malonyl-[acyl-carrier protein] => 3-Oxododecanoyl-[acp]. Decanoyl-[acp] + Malonyl-[acyl-carrier protein] <=> 3-Oxododecanoyl-[acp] + CO2 + Acyl-carrier protein (R04963, EC 2.3.1.-). Catalysed by fatty acid synthase, bacteria type: CPFRC_08285.
Step 18: 3-Oxododecanoyl-[acp] <=> (3R)-3-Hydroxydodecanoyl-[acyl-carrier protein]. (3R)-3-Hydroxydodecanoyl-[acyl-carrier protein] + NADP+ <=> 3-Oxododecanoyl-[acp] + NADPH + H+ (R04964, EC 2.3.1.-). Catalysed by fatty acid synthase, bacteria type: CPFRC_08285.
Step 19: (3R)-3-Hydroxydodecanoyl-[acyl-carrier protein] <=> trans-Dodec-2-enoyl-[acp]. (3R)-3-Hydroxydodecanoyl-[acyl-carrier protein] <=> trans-Dodec-2-enoyl-[acp] + H2O (R04965, EC 2.3.1.-). Catalysed by fatty acid synthase, bacteria type: CPFRC_08285.
Step 20: trans-Dodec-2-enoyl-[acp] <=> Dodecanoyl-[acyl-carrier protein]. Dodecanoyl-[acyl-carrier protein] + NAD+ <=> trans-Dodec-2-enoyl-[acp] + NADH + H+ (R04724, EC 2.3.1.-). Catalysed by fatty acid synthase, bacteria type: CPFRC_08285.
Step 21: Dodecanoyl-[acyl-carrier protein] + Malonyl-[acyl-carrier protein] => 3-Oxotetradecanoyl-[acp]. Dodecanoyl-[acyl-carrier protein] + Malonyl-[acyl-carrier protein] <=> 3-Oxotetradecanoyl-[acp] + CO2 + Acyl-carrier protein (R04726, EC 2.3.1.-). Catalysed by fatty acid synthase, bacteria type: CPFRC_08285.
Step 22: 3-Oxotetradecanoyl-[acp] <=> (3R)-3-Hydroxytetradecanoyl-[acyl-carrier protein]. (3R)-3-Hydroxytetradecanoyl-[acyl-carrier protein] + NADP+ <=> 3-Oxotetradecanoyl-[acp] + NADPH + H+ (R04566, EC 2.3.1.-). Catalysed by fatty acid synthase, bacteria type: CPFRC_08285.
Step 23: (3R)-3-Hydroxytetradecanoyl-[acyl-carrier protein] <=> trans-Tetradec-2-enoyl-[acp]. (3R)-3-Hydroxytetradecanoyl-[acyl-carrier protein] <=> trans-Tetradec-2-enoyl-[acp] + H2O (R04568, EC 2.3.1.-). Catalysed by fatty acid synthase, bacteria type: CPFRC_08285.
Step 24: trans-Tetradec-2-enoyl-[acp] <=> Tetradecanoyl-[acp]. Tetradecanoyl-[acp] + NAD+ <=> trans-Tetradec-2-enoyl-[acp] + NADH + H+ (R04966, EC 2.3.1.-). Catalysed by fatty acid synthase, bacteria type: CPFRC_08285.
Step 25: Tetradecanoyl-[acp] + Malonyl-[acyl-carrier protein] => 3-Oxohexadecanoyl-[acp]. Tetradecanoyl-[acp] + Malonyl-[acyl-carrier protein] <=> 3-Oxohexadecanoyl-[acp] + CO2 + Acyl-carrier protein (R04968, EC 2.3.1.-). Catalysed by fatty acid synthase, bacteria type: CPFRC_08285.
Step 26: 3-Oxohexadecanoyl-[acp] <=> (3R)-3-Hydroxypalmitoyl-[acyl-carrier protein]. (3R)-3-Hydroxypalmitoyl-[acyl-carrier protein] + NADP+ <=> 3-Oxohexadecanoyl-[acp] + NADPH + H+ (R04543, EC 2.3.1.-). Catalysed by fatty acid synthase, bacteria type: CPFRC_08285.
Step 27: (3R)-3-Hydroxypalmitoyl-[acyl-carrier protein] <=> trans-Hexadec-2-enoyl-[acp]. (3R)-3-Hydroxypalmitoyl-[acyl-carrier protein] <=> trans-Hexadec-2-enoyl-[acp] + H2O (R04544, EC 2.3.1.-). Catalysed by fatty acid synthase, bacteria type: CPFRC_08285.
Step 28: trans-Hexadec-2-enoyl-[acp] <=> Hexadecanoyl-[acp]. Hexadecanoyl-[acp] + NAD+ <=> trans-Hexadec-2-enoyl-[acp] + NADH + H+ (R04969, EC 2.3.1.-). Catalysed by fatty acid synthase, bacteria type: CPFRC_08285.

## Fatty acid biosynthesis, initiation (module M00082, partly present)
Step 1: Acetyl-CoA <=> Malonyl-CoA. ATP + Acetyl-CoA + HCO3- <=> ADP + Orthophosphate + Malonyl-CoA (R00742, EC 6.4.1.2). Catalysed by acetyl-CoA/propionyl-CoA/long-chain acyl-CoA carboxylase, biotin carboxylase, biotin carboxyl carrier protein: CPFRC_02420.
Step 2: Malonyl-CoA => Malonyl-[acyl-carrier protein]. Malonyl-CoA + Acyl-carrier protein <=> CoA + Malonyl-[acyl-carrier protein] (R01626, EC 2.3.1.-). Catalysed by fatty acid synthase, bacteria type: CPFRC_08285.
Step 3: From the substrate of step 1: Acetyl-CoA => Acetyl-[acyl-carrier protein]. Acetyl-CoA + Acyl-carrier protein <=> CoA + Acetyl-[acyl-carrier protein] (R01624, EC 2.3.1.-). Catalysed by fatty acid synthase, bacteria type: CPFRC_08285.
Step 4: Acetyl-[acyl-carrier protein] + Malonyl-[acyl-carrier protein] => Acetoacetyl-[acp]. Reaction R04355 (CPFRC_08285), as in step 1 of module M00083.

## Further reactions
Hexadecanoic acid => Palmitoyl-CoA. ATP + Hexadecanoic acid + CoA <=> AMP + Palmitoyl-CoA + Diphosphate (R01280, EC 6.2.1.3). Catalysed by long-chain-fatty-acid---CoA ligase: CPFRC_01315, CPFRC_07735.
Hexadecanoyl-[acp] + Malonyl-[acyl-carrier protein] => 3-Oxostearoyl-[acp]. Hexadecanoyl-[acp] + Malonyl-[acyl-carrier protein] <=> 3-Oxostearoyl-[acp] + Acyl-carrier protein + CO2 (R07762, EC 2.3.1.-). Catalysed by fatty acid synthase, bacteria type: CPFRC_08285.
3-Oxostearoyl-[acp] <=> (3R)-3-Hydroxyoctadecanoyl-[acyl-carrier protein]. 3-Oxostearoyl-[acp] + NADPH + H+ <=> (3R)-3-Hydroxyoctadecanoyl-[acyl-carrier protein] + NADP+ (R07763, EC 2.3.1.-). Catalysed by fatty acid synthase, bacteria type: CPFRC_08285.
(3R)-3-Hydroxyoctadecanoyl-[acyl-carrier protein] <=> (2E)-Octadecenoyl-[acp]. (3R)-3-Hydroxyoctadecanoyl-[acyl-carrier protein] <=> (2E)-Octadecenoyl-[acp] + H2O (R07764, EC 2.3.1.-). Catalysed by fatty acid synthase, bacteria type: CPFRC_08285.
(2E)-Octadecenoyl-[acp] <=> Octadecanoyl-[acyl-carrier protein]. (2E)-Octadecenoyl-[acp] + NADH + H+ <=> Octadecanoyl-[acyl-carrier protein] + NAD+ (R07765, EC 2.3.1.-). Catalysed by fatty acid synthase, bacteria type: CPFRC_08285.
Hexadecanoyl-[acp] => Palmitoyl-CoA. Hexadecanoyl-[acp] + CoA <=> Palmitoyl-CoA + Acyl-carrier protein (R10700, EC 2.3.1.-). Catalysed by fatty acid synthase, bacteria type: CPFRC_08285.
Long-chain fatty acid => Long-chain acyl-CoA. ATP + Long-chain fatty acid + CoA <=> AMP + Diphosphate + Long-chain acyl-CoA (R00390, EC 6.2.1.3). Catalysed by long-chain-fatty-acid---CoA ligase: CPFRC_01315, CPFRC_07735.
Malonyl-CoA + Acetyl-CoA => Long-chain acyl-CoA. Acetyl-CoA + n Malonyl-CoA + n NADPH + n NADH + 2n H+ <=> Long-chain acyl-CoA + n CoA + n CO2 + n NADP+ + n NAD+ + n H2O (R12328, EC 2.3.1.-). Catalysed by fatty acid synthase, bacteria type: CPFRC_08285.

## Other genes on the map
CPFRC_07560: acyl carrier protein [K02078]

## Modules complete in this genome
beta-Oxidation, acyl-CoA synthesis (M00086)
Fatty acid biosynthesis, elongation (M00083)
